Isoquinoline alkaloid biosynthesis in Granulibacter bethesdensis (strain ATCC BAA-1260 / CGDNIH1)
Subsystem of Path2Models BMID000000140304, a genome-scale metabolic model of Granulibacter bethesdensis (strain ATCC BAA-1260 / CGDNIH1). It holds 3 reactions and 5 genes.
The model assigns no subsystems; reactions are grouped by the KEGG pathway of their KEGG reaction, so a group may be only a fragment of its pathway. Arrows are two-way because the pipeline did not curate directions.

1. L-tyrosine:2-oxoglutarate aminotransferase, EC 2.6.1.1, 2.6.1.5, 2.6.1.57, 2.6.1.9
   2-oxoglutarate + L-tyrosine zwitterion ⇌ 3-(4-hydroxyphenyl)pyruvate + L-glutamate  (intracellular)
   Genes: GbCGDNIH1_0715 or GbCGDNIH1_0716 or GbCGDNIH1_0140 or MetaCyc_GHON_730_MONOMER
   KEGG R00734

2. L-Tyrosine:oxygen oxidoreductase (deaminating), EC 1.4.3.2
   H(+) + H2O + dioxygen + L-tyrosine zwitterion ⇌ H(+) + NH4(+) + 3-(4-hydroxyphenyl)pyruvate + hydrogen peroxide  (intracellular)
   Genes: GbCGDNIH1_0140 or GbCGDNIH1_0715 or GbCGDNIH1_0716
   KEGG R00729

3. L-tyrosine carboxy-lyase (tyramine-forming), EC 4.1.1.25, 4.1.1.28
   H(+) + L-tyrosine zwitterion ⇌ CO(2) + tyramine  (intracellular)
   Genes: MetaCyc_GHON_733_MONOMER
   KEGG R00736

Genes: GbCGDNIH1_0715, GbCGDNIH1_0716, GbCGDNIH1_0140, MetaCyc_GHON_730_MONOMER, MetaCyc_GHON_733_MONOMER